Cardiolipin Biosynthesis CL(12:0/a-13:0/a-17:0/a-17:0) (SMP0191896, PW193588)

Organism: Homo sapiens
Category: Metabolite Pathway / Metabolic

Description:
Cardiolipin (CL) is an important component of the inner mitochondrial membrane where it constitutes about 20% of the total lipid composition. It is essential for the optimal function of numerous enzymes that are involved in mitochondrial energy metabolism (Wikipedia). Cardiolipin biosynthesis occurs mainly in the mitochondria, but there also exists an alternative synthesis route for CDP-diacylglycerol that takes place in the endoplasmic reticulum. This second route may supplement this pathway. All membrane-localized enzymes are coloured dark green in the image. First, dihydroxyacetone phosphate (or glycerone phosphate) from glycolysis is used by the cytosolic enzyme glycerol-3-phosphate dehydrogenase [NAD(+)] to synthesize sn-glycerol 3-phosphate. Second, the mitochondrial outer membrane enzyme glycerol-3-phosphate acyltransferase esterifies an acyl-group to the sn-1 position of sn-glycerol 3-phosphate to form 1-acyl-sn-glycerol 3-phosphate (lysophosphatidic acid or LPA). Third, the enzyme 1-acyl-sn-glycerol-3-phosphate acyltransferase converts LPA into phosphatidic acid (PA or 1,2-diacyl-sn-glycerol 3-phosphate) by esterifying an acyl-group to the sn-2 position of the glycerol backbone. PA is then transferred to the inner mitochondrial membrane to continue cardiolipin synthesis. Fourth, magnesium-dependent phosphatidate cytidylyltransferase catalyzes the conversion of PA into CDP-diacylglycerol. Fifth, CDP-diacylglycerol--glycerol-3-phosphate 3-phosphatidyltransferase synthesizes phosphatidylglycerophosphate (PGP). Sixth, phosphatidylglycerophosphatase and protein-tyrosine phosphatase dephosphorylates PGP to form phosphatidylglycerol (PG). Last, cardiolipin synthase catalyzes the synthesis of cardiolipin by transferring a phosphatidyl group from a second CDP-diacylglycerol to PG. It requires a divalent metal cation cofactor.

Reactions among these elements:
1. Dihydroxyacetone phosphate + NADH => Glycerol 3-phosphate + NAD; enzyme: Glycerol-3-phosphate dehydrogenase [NAD(+)], cytoplasmic (GPD1)
2. Lauroyl-CoA + Glycerol 3-phosphate => Coenzyme A + LysoPA(12:0/0:0); enzyme: Glycerol-3-phosphate acyltransferase (GPAM), glycerol-3-phosphate acyltransferase

Proteins:
Glycerol-3-phosphate dehydrogenase [NAD(+)], cytoplasmic (GPD1, P21695); 1-Acyl-sn-glycerol-3-phosphate acyltransferase epsilon (AGPAT5, Q9NUQ2); Phosphatidate cytidylyltransferase 2 (CDS2, O95674); CDP-diacylglycerol--glycerol-3-phosphate 3-phosphatidyltransferase, mitochondrial (PGS1, Q32NB8); Phosphatidylglycerophosphatase and protein-tyrosine phosphatase 1 (PTPMT1, Q8WUK0); Cardiolipin synthase (CRLS1, Q9UJA2); Glycerol-3-phosphate acyltransferase

Genes in the diagram:
GPAM

Metabolites:
Anteisotridecanoyl-CoA; CDP-DG(a-17:0/a-17:0); Coenzyme A; Cytidine monophosphate; Cytidine triphosphate; Dihydroxyacetone phosphate; Glycerol 3-phosphate; Hydrogen Ion; Lauroyl-CoA; LysoPA(12:0/0:0); NAD; NADH; PG(16:0/16:0); Phosphate; Pyrophosphate; Water

References:
PMID 16678169, PMID 21173190, PMID 22409430, PMID 18238778, PMID 16460752, PMID 24549054, PMID 7772607, PMID 14702039, PMID 17974005